Cardiolipin Biosynthesis CL(13:0/13:0/i-13:0/i-19:0) (SMP0665845)

Organism: Rattus norvegicus
Category: Metabolite Pathway / Metabolic
Propagated by homology from SMP0225344

Summary:
Cardiolipin (CL) is an important component of the inner mitochondrial membrane where it constitutes about 20% of the total lipid composition. It is essential for the optimal function of numerous enzymes that are involved in mitochondrial energy metabolism (Wikipedia). Cardiolipin biosynthesis occurs mainly in the mitochondria, but there also exists an alternative synthesis route for CDP-diacylglycerol that takes place in the endoplasmic reticulum. This second route may supplement this pathway. All membrane-localized enzymes are coloured dark green in the image. First, dihydroxyacetone phosphate (or glycerone phosphate) from glycolysis is used by the cytosolic enzyme glycerol-3-phosphate dehydrogenase [NAD(+)] to synthesize sn-glycerol 3-phosphate. Second, the mitochondrial outer membrane enzyme glycerol-3-phosphate acyltransferase esterifies an acyl-group to the sn-1 position of sn-glycerol 3-phosphate to form 1-acyl-sn-glycerol 3-phosphate (lysophosphatidic acid or LPA). Third, the enzyme 1-acyl-sn-glycerol-3-phosphate acyltransferase converts LPA into phosphatidic acid (PA or 1,2-diacyl-sn-glycerol 3-phosphate) by esterifying an acyl-group to the sn-2 position of the glycerol backbone. PA is then transferred to the inner mitochondrial membrane to continue cardiolipin synthesis. Fourth, magnesium-dependent phosphatidate cytidylyltransferase catalyzes the conversion of PA into CDP-diacylglycerol. Fifth, CDP-diacylglycerol--glycerol-3-phosphate 3-phosphatidyltransferase synthesizes phosphatidylglycerophosphate (PGP). Sixth, phosphatidylglycerophosphatase and protein-tyrosine phosphatase dephosphorylates PGP to form phosphatidylglycerol (PG). Last, cardiolipin synthase catalyzes the synthesis of cardiolipin by transferring a phosphatidyl group from a second CDP-diacylglycerol to PG. It requires a divalent metal cation cofactor.

References:
PMID 15057822, PMID 22673903, PMID 15489334, PMID 15632090